Organism: Saccharomyces cerevisiae S288C
Source: YMDB

Proteins:
Probable 1-acyl-sn-glycerol-3-phosphate acyltransferase (SLC1, YDL052C, P33333); Glycerol-3-phosphate O-acyltransferase 1 (GPT1, YBL011W, P32784); Glycerol-3-phosphate O-acyltransferase 2 (GPT2, YKR067W, P36148); Lysophospholipid acyltransferase (ALE1, YOR175C, Q08548); CDP-diacylglycerol--glycerol-3-phosphate 3-phosphatidyltransferase (PGS1, YCL004W, P25578); Phosphatidate cytidylyltransferase (CDS1, YBR029C, P38221); Cardiolipin synthase (CRD1, YDL142C, Q07560); Lipase 5 (TGL5, YOR081C, Q12043); Lipase 4 (TGL4, YKR089C, P36165); Phosphatidylglycerophosphatase GEP4, mitochondrial (GEP4, YHR100C, P38812); Taz1p (N1NWI7); Cld1p (N1P9W4); Mitochondrial distribution and morphology protein 35 (MDM35, YKL053C-A, O60200); Mitochondrial distribution and morphology protein 10 (MDM10, YAL010C, P18409); Maintenance of mitochondrial morphology protein 1 (MMM1, YLL006W, P41800); Mitochondrial distribution and morphology protein 34 (MDM34, YGL219C, P53083); Phosphatidate cytidylyltransferase, mitochondrial (TAM41, YGR046W, P53230); Protein UPS1, mitochondrial (UPS1, YLR193C, Q05776); Lysophosphatidic acid:oleoyl-CoA acyltransferase 1 (LOA1, YPR139C, Q06508); Mitochondrial distribution and morphology protein 12 (MDM12, YOL009C, Q92328)

Metabolites:
Coenzyme A; Glycerol 3-phosphate; Pyrophosphate; LPA(16:0/0:0); Cytidine triphosphate; Palmityl-CoA; Dihydroxyacetone phosphate; Cytidine monophosphate; NADPH; NADP; hexadec-2-enoyl-CoA; palmitoyl-CoA; hydron; water; phosphate; PA(16:0/16:1(9Z)); CL(14:1(11Z)/16:0/16:0/26:1(11Z)); 1-MLCL(0:0/16:0/16:0/16:0); 2-MLCL(16:0/16:0/16:0/0:0); CDP-DG(14:1(11Z)/16:0); CDP-DG(16:0/26:1(11Z)); PA(14:1(11Z)/16:0); PGP(14:1(11Z)/16:0); PG(14:1(11Z)/16:0); Glycerone phosphate

Reactions of these enzymes among the pathway's metabolites:
1. PA(14:1(11Z)/16:0) + Hydrogen Ion + Cytidine triphosphate => Pyrophosphate + CDP-DG(14:1(11Z)/16:0); enzyme: Phosphatidate cytidylyltransferase (CDS1), Phosphatidate cytidylyltransferase, mitochondrial (TAM41)
2. CDP-DG(14:1(11Z)/16:0) + Glycerol 3-phosphate => PGP(14:1(11Z)/16:0) + Hydrogen Ion + Cytidine monophosphate; enzyme: CDP-diacylglycerol--glycerol-3-phosphate 3-phosphatidyltransferase (PGS1)
3. PGP(14:1(11Z)/16:0) + Water => Phosphate + PG(14:1(11Z)/16:0); enzyme: Phosphatidylglycerophosphatase GEP4, mitochondrial (GEP4)
4. PG(14:1(11Z)/16:0) + CDP-DG(16:0/26:1(11Z)) => Cytidine monophosphate + Hydrogen Ion + CL(14:1(11Z)/16:0/16:0/26:1(11Z)); enzyme: Cardiolipin synthase (CRD1)
5. CL(14:1(11Z)/16:0/16:0/26:1(11Z)) => 1-MLCL(0:0/16:0/16:0/16:0); enzyme: Cld1p (N1P9W4)
6. 2-MLCL(16:0/16:0/16:0/0:0) => CL(14:1(11Z)/16:0/16:0/26:1(11Z)); enzyme: Taz1p (N1NWI7)

Pathway: Cardiolipin Biosynthesis CL(14:1(11Z)/16:0/16:0/26:1(11Z)) (PW009979)